One subsystem of Roseibacterium-elongatum (paromita98/RECONSTRUCTION-OF-GENOME-SCALE-METABOLIC-MODEL), a genome-scale metabolic model of Roseicyclus elongatus: 8 reactions and 5 genes.

reaction | equation | compartment | EC | gene rule | PMID
chorismate pyruvate-lyase (amino-accepting; anthranilate-forming) | NH3 + Chorismate => H2O + H+ + Pyruvate + Anthranilate | cytosol | 4.1.3.27 | NZ_CP004372_1_3006105_3007493 | -
N-(5-Phospho-D-ribosyl)anthranilate:pyrophosphate phosphoribosyl-transferase | PRPP + Anthranilate => PPi + H+ + N-5-phosphoribosyl-anthranilate | cytosol | 2.4.2.18 | NZ_CP004372_1_3009634_3011187 | -
N-(5-Phospho-beta-D-ribosyl)anthranilate ketol-isomerase | N-5-phosphoribosyl-anthranilate <=> 1-(2-carboxyphenylamino)-1-deoxyribulose 5-phosphate | cytosol | 5.3.1.24 | - | -
1-(2-Carboxyphenylamino)-1-deoxy-D-ribulose-5-phosphate carboxy-lyase(cyclizing) | H+ + 1-(2-carboxyphenylamino)-1-deoxyribulose 5-phosphate => H2O + CO2 + Indoleglycerol phosphate | cytosol | 4.1.1.48 | NZ_CP004372_1_3011266_3012048 | -
(1S,2R)-1-C-(indol-3-yl)glycerol 3-phosphate D-glyceraldehyde-3-phosphate-lyase | Indoleglycerol phosphate <=> indol + Glyceraldehyde3-phosphate | cytosol | 4.2.1.20 | NZ_CP004372_1_422751_423509 and NZ_CP004372_1_432356_431139 | -
L-serine hydro-lyase (adding indole; L-tryptophan-forming) | L-Serine + indol => H2O + L-Tryptophan | cytosol | 4.2.1.20 | NZ_CP004372_1_422751_423509 and NZ_CP004372_1_432356_431139 | -
L-serine hydro-lyase [adding 1-C-(indol-3-yl)glycerol 3-phosphate; L-tryptophan and glyceraldehyde-3-phosphate-forming] | L-Serine + Indoleglycerol phosphate => H2O + L-Tryptophan + Glyceraldehyde3-phosphate | cytosol | 4.2.1.20 | NZ_CP004372_1_422751_423509 and NZ_CP004372_1_432356_431139 | -
Chorismate pyruvate-lyase (amino-accepting) | L-Glutamine + Chorismate => H+ + Pyruvate + L-Glutamate + Anthranilate | cytosol | 4.1.3.27 | NZ_CP004372_1_3006105_3007493 | -

Subsystem: TRPSYN-PWY2